Cardiolipin Biosynthesis CL(22:5(4Z,7Z,10Z,13Z,16Z)/16:1(9Z)/22:5(7Z,10Z,13Z,16Z,19Z)/22:5(4Z,7Z,10Z,13Z,16Z)) (SMP0029861, PW030738)

Organism: Homo sapiens
Category: Metabolic

Description
Cardiolipin (CL) is an important component of the inner mitochondrial membrane where it constitutes about 20% of the total lipid composition. It is essential for the optimal function of numerous enzymes that are involved in mitochondrial energy metabolism. (Wikipedia) Cardiolipin biosynthesis occurs mainly in the mitochondria, but there also exists an alternative synthesis route for CDP-diacylglycerol that takes place in the endoplasmic reticulum. This second route may supplement this pathway. All membrane-localized enzymes are coloured dark green in the image. First, dihydroxyacetone phosphate (or glycerone phosphate) from glycolysis is used by the cytosolic enzyme glycerol-3-phosphate dehydrogenase [NAD(+)] to synthesize sn-glycerol 3-phosphate. Second, the mitochondrial outer membrane enzyme glycerol-3-phosphate acyltransferase esterifies an acyl-group to the sn-1 position of sn-glycerol 3-phosphate to form 1-acyl-sn-glycerol 3-phosphate (lysophosphatidic acid or LPA). Third, the enzyme 1-acyl-sn-glycerol-3-phosphate acyltransferase converts LPA into phosphatidic acid (PA or 1,2-diacyl-sn-glycerol 3-phosphate) by esterifying an acyl-group to the sn-2 position of the glycerol backbone. PA is then transferred to the inner mitochondrial membrane to continue cardiolipin synthesis. Fourth, magnesium-dependent phosphatidate cytidylyltransferase catalyzes the conversion of PA into CDP-diacylglycerol. Fifth, CDP-diacylglycerol--glycerol-3-phosphate 3-phosphatidyltransferase synthesizes phosphatidylglycerophosphate (PGP). Sixth, phosphatidylglycerophosphatase and protein-tyrosine phosphatase dephosphorylates PGP to form phosphatidylglycerol (PG). Last, cardiolipin synthase catalyzes the synthesis of cardiolipin by transferring a phosphatidyl group from a second CDP-diacylglycerol to PG. It requires a divalent metal cation cofactor.

Reactions
1. NADH + Dihydroxyacetone phosphate + Hydrogen Ion => NAD + Glycerol 3-phosphate; catalysed by Glycerol-3-phosphate dehydrogenase [NAD(+)], cytoplasmic (GPD1)
2. Osbondoyl-CoA + Glycerol 3-phosphate => Coenzyme A + LPA(22:5(4Z,7Z,10Z,13Z,16Z)/0:0); catalysed by Glycerol-3-phosphate acyltransferase 1, mitochondrial (GPAM)
3. LPA(22:5(4Z,7Z,10Z,13Z,16Z)/0:0) + Palmitoleyl-CoA => Coenzyme A + PA(22:5(4Z,7Z,10Z,13Z,16Z)/16:1(9Z)); catalysed by 1-acyl-sn-glycerol-3-phosphate acyltransferase epsilon (AGPAT5)
4. Cytidine triphosphate + PA(22:5(4Z,7Z,10Z,13Z,16Z)/16:1(9Z)) => CDP-DG(22:5(4Z,7Z,10Z,13Z,16Z)/16:1(9Z)) + Pyrophosphate; catalysed by Phosphatidate cytidylyltransferase 2 (CDS2); EC 2.7.7.41
5. CDP-DG(22:5(4Z,7Z,10Z,13Z,16Z)/16:1(9Z)) + Glycerol 3-phosphate => Cytidine monophosphate + PGP(22:5(4Z,7Z,10Z,13Z,16Z)/16:1(9Z)); catalysed by CDP-diacylglycerol--glycerol-3-phosphate 3-phosphatidyltransferase, mitochondrial (PGS1); EC 2.7.8.5
6. Water + PGP(22:5(4Z,7Z,10Z,13Z,16Z)/16:1(9Z)) => PG(22:5(4Z,7Z,10Z,13Z,16Z)/16:1(9Z)) + Phosphate; catalysed by Phosphatidylglycerophosphatase and protein-tyrosine phosphatase 1 (PTPMT1)
7. PG(22:5(4Z,7Z,10Z,13Z,16Z)/16:1(9Z)) + CDP-DG(22:5(7Z,10Z,13Z,16Z,19Z)/22:5(4Z,7Z,10Z,13Z,16Z)) => Cytidine monophosphate + CL(22:5(4Z,7Z,10Z,13Z,16Z)/16:1(9Z)/22:5(7Z,10Z,13Z,16Z,19Z)/22:5(4Z,7Z,10Z,13Z,16Z)); catalysed by Cardiolipin synthase (CRLS1)

Linked pathways
Glycolysis via Dihydroxyacetone phosphate

Proteins
Phosphatidate cytidylyltransferase 2 (CDS2, O95674); Cardiolipin synthase (CRLS1, Q9UJA2); CDP-diacylglycerol--glycerol-3-phosphate 3-phosphatidyltransferase, mitochondrial (PGS1, Q32NB8); Glycerol-3-phosphate acyltransferase 1, mitochondrial (GPAM, Q9HCL2); Glycerol-3-phosphate dehydrogenase [NAD(+)], cytoplasmic (GPD1, P21695); Phosphatidylglycerophosphatase and protein-tyrosine phosphatase 1 (PTPMT1, Q8WUK0); 1-acyl-sn-glycerol-3-phosphate acyltransferase epsilon (AGPAT5, Q9NUQ2)

Metabolites
CDP-DG(22:5(4Z,7Z,10Z,13Z,16Z)/16:1(9Z)); CDP-DG(22:5(7Z,10Z,13Z,16Z,19Z)/22:5(4Z,7Z,10Z,13Z,16Z)); CL(22:5(4Z,7Z,10Z,13Z,16Z)/16:1(9Z)/22:5(7Z,10Z,13Z,16Z,19Z)/22:5(4Z,7Z,10Z,13Z,16Z)); Coenzyme A; Cytidine monophosphate; Cytidine triphosphate; Dihydroxyacetone phosphate; Glycerol 3-phosphate; Hydrogen Ion; LPA(22:5(4Z,7Z,10Z,13Z,16Z)/0:0); NAD; NADH; Osbondoyl-CoA; PA(22:5(4Z,7Z,10Z,13Z,16Z)/16:1(9Z)); PG(22:5(4Z,7Z,10Z,13Z,16Z)/16:1(9Z)); PGP(22:5(4Z,7Z,10Z,13Z,16Z)/16:1(9Z)); Palmitoleyl-CoA; Phosphate; Pyrophosphate; Water

References
PMID 16678169, PMID 21173190, PMID 22409430, PMID 18238778, PMID 16460752, PMID 24549054, PMID 7772607, PMID 14702039, PMID 17974005